One subsystem of Path2Models BMID000000140287, a genome-scale metabolic model of Saccharomonospora viridis (strain ATCC 15386 / DSM 43017 / JCM 3036 / NBRC 12207 / P101): 21 reactions and 20 genes.
The model assigns no subsystems; reactions are grouped by the KEGG pathway of their KEGG reaction, so a group may be only a fragment of its pathway. Arrows are two-way because the pipeline did not curate directions.

- beta-D-fructofuranose 6-phosphate(2-) ⇌ alpha-D-glucose 6-phosphate(2-) in the intracellular. alpha-D-Glucose 6-phosphate ketol-isomerase (EC 5.3.1.9), encoded by Svir_15960 or MetaCyc_GHAV_1591_MONOMER.
- H(+) + alpha-D-glucose 6-phosphate(2-) + ADP ⇌ ATP + alpha-D-glucose in the intracellular. ATP:alpha-D-glucose 6-phosphotransferase (EC 2.7.1.1, 2.7.1.2), encoded by Svir_16630 or Svir_24860 or Svir_24320.
- sucrose + H2O ⇌ beta-D-fructofuranose + alpha-D-glucose in the intracellular. sucrose alpha-glucohydrolase (EC 3.2.1.20, 3.2.1.21, 3.2.1.22, 3.2.1.26, 3.2.1.48), encoded by Svir_11590.
- H2O + D-glucoside ⇌ a primary alcohol + alpha-D-glucose in the intracellular. D-Glucoside glucohydrolase (EC 3.2.1.21), encoded by Svir_23450.
- maltose + H2O ⇌ 2 alpha-D-glucose in the intracellular. maltose glucohydrolase (EC 3.2.1.20), encoded by Svir_11590.
- H2O + alpha-D-glucose 6-phosphate(2-) ⇌ phosphate + alpha-D-glucose in the intracellular. alpha-D-Glucose 6-phosphate phosphohydrolase (EC 3.1.3.9), encoded by Svir_16630 or Svir_24320 or Svir_24860.
- H(+) + ADP + beta-D-fructofuranose 6-phosphate(2-) ⇌ beta-D-fructofuranose + ATP in the intracellular. ATP:D-fructose 6-phosphotransferase (EC 2.7.1.1, 2.7.1.4), encoded by Svir_33610.
- H(+) + UDP + alpha,alpha-trehalose 6-phosphate(2-) ⇌ alpha-D-glucose 6-phosphate(2-) + UDP-D-glucose(2-) in the intracellular. UDPglucose:D-glucose-6-phosphate 1-alpha-D-glucosyltransferase (EC 2.4.1.15), encoded by Svir_35050 or MetaCyc_GHAV_3490_MONOMER.
- alpha-D-glucose 6-phosphate(2-) ⇌ alpha-D-glucose 1-phosphate(2-) in the intracellular. alpha-D-Glucose 1-phosphate 1,6-phosphomutase (EC 5.4.2.10, 5.4.2.2, 5.4.2.5, 5.4.2.6, 5.4.2.8), encoded by MetaCyc_GHAV_3089_MONOMER.
- H(+) + diphosphate(3-) + UDP-D-glucose(2-) ⇌ H(+) + UTP (3-) + alpha-D-glucose 1-phosphate(2-) in the intracellular. UTP:alpha-D-glucose-1-phosphate uridylyltransferase (EC 2.7.7.9), encoded by Svir_32670 or MetaCyc_GHAV_3254_MONOMER.
- linear maltodextrin + alpha-D-glucose 1-phosphate(2-) ⇌ starch + phosphate in the intracellular. 1,4-alpha-D-Glucan:orthophosphate alpha-D-glucosyltransferase (EC 2.4.1.1), encoded by Svir_28480.
- linear maltodextrin ⇌ starch in the intracellular. 1,4-alpha-D-Glucan:1,4-alpha-D-glucan 6-alpha-D-(1,4-alpha-D-glucano)-transferase (EC 2.4.1.18), encoded by Svir_28290.
- H2O + UDP-D-glucose(2-) + 2 NAD(+) ⇌ 3 H(+) + 2 NADH(2-) + UDP-alpha-D-glucuronate(3-) in the intracellular. UDP-glucose:NAD+ 6-oxidoreductase (EC 1.1.1.22), encoded by Svir_11200.
- UDP + linear maltodextrin ⇌ UDP-D-glucose(2-) + linear maltodextrin in the intracellular. UDP-glucose:glycogen 4-alpha-D-glucosyltransferase (EC 2.4.1.11), encoded by Svir_28310.
- maltose ⇌ D-glucopyranose + linear maltodextrin in the intracellular. 1,4-alpha-D-Glucan:1,4-alpha-D-glucan 4-alpha-D-glycosyltransferase (EC 2.4.1.25), encoded by Svir_11590.
- H2O + cellobiose ⇌ 2 beta-D-glucose in the intracellular. cellobiose glucohydrolase (EC 3.2.1.21), encoded by Svir_23450.
- H2O + Cellulose ⇌ beta-D-glucose + Cellulose in the intracellular. 1,4-beta-D-Glucan glucohydrolase (EC 3.2.1.21), encoded by Svir_23450.
- 2 H(+) + alpha,alpha-trehalose 6-phosphate(2-) + Protein histidine ⇌ alpha,alpha-trehalose + Protein N(pi)-phospho-L-histidine in the intracellular. R02780 (EC 2.7.1.69), encoded by Svir_15410.
- 2 H(+) + maltose 6'-phosphate(2-) + Protein histidine ⇌ maltose + Protein N(pi)-phospho-L-histidine in the intracellular. Protein-N(pai)-phosphohistidine:sugar N(pai)-phosphotransferase (EC 2.7.1.69), encoded by Svir_15410.
- H2O + alpha,alpha-trehalose 6-phosphate(2-) ⇌ alpha,alpha-trehalose + phosphate in the intracellular. Trehalose-6-phosphate phosphohydrolase (EC 3.1.3.12), encoded by MetaCyc_GHAV_3491_MONOMER.
- beta-D-glucose 1-phosphate(2-) ⇌ beta-D-glucose 6-phosphate(2-) in the intracellular. beta-D-Glucose 1-phosphate 1,6-phosphomutase (EC 5.4.2.6), encoded by MetaCyc_GHAV_2707_MONOMER.

Subsystem: Starch and sucrose metabolism